Oxidative Phosphorylation in Thioalkalivibrio paradoxus ARh 1
Subsystem of KBase model GCF_000227685.2, a genome-scale metabolic model of Thioalkalivibrio paradoxus ARh 1. It holds 18 reactions and 39 genes.
The model file names no subsystems; reactions are grouped by the subsystem or pathway that their identifiers have in BiGG, VMH, KEGG or MetaCyc, so a group may be only a fragment of its pathway.

reaction | equation | compartment | EC | gene rule | PMID
rxn10118_c0: hydrogenase (ubiquinone-8: 2 protons) | 2 H+ [cytosol] + H2 [cytosol] + Ubiquinone-8 [cytosol] → 2 H+ [extracellular space] + Ubiquinol-8 [cytosol] | several | 1.18.99.1 | (THITH_RS06540 and THITH_RS06525) or THITH_RS13495 | -
rxn10126_c0: succinate dehyrdogenase | FADH2 + Ubiquinone-8 → FAD + H+ + Ubiquinol-8 | cytosol | - | (THITH_RS10250 and THITH_RS09135 and THITH_RS10255 and THITH_RS09140) or THITH_RS09150 or THITH_RS09145 | -
rxn10125_c0: NAD(P) transhydrogenase | NADH [cytosol] + NADP [cytosol] + 2 H+ [extracellular space] ⇌ NAD [cytosol] + NADPH [cytosol] + 2 H+ [cytosol] | several | 1.6.1.1 | THITH_RS01930 and THITH_RS01920 and THITH_RS01925 | -
rxn08792_c0: lactate oxidation | L-Lactate + Ubiquinone-8 → Pyruvate + Ubiquinol-8 | cytosol | 1.1.2.3 | THITH_RS05920 | -
rxn10114_c0: formate dehydrogenase (quinone-8: 2 protons) | Formate [cytosol] + 3 H+ [cytosol] + Ubiquinone-8 [cytosol] → CO2 [cytosol] + 2 H+ [extracellular space] + Ubiquinol-8 [cytosol] | several | 1.2.2.1 | THITH_RS11290 and THITH_RS11305 and THITH_RS11295 and THITH_RS11300 | -
rxn10120_c0: Nitrate reductase (Ubiquinol-8) | 2 H+ [cytosol] + Nitrate [cytosol] + Ubiquinol-8 [cytosol] → H2O [cytosol] + 2 H+ [extracellular space] + Nitrite [cytosol] + Ubiquinone-8 [cytosol] | several | 1.7.99.4 | THITH_RS05215 or (THITH_RS07950 and THITH_RS07945 and THITH_RS07955 and THITH_RS07940) or THITH_RS07280 or (THITH_RS07275 and THITH_RS07265 and THITH_RS07270) | -
rxn10121_c0: Nitrate reductase (Menaquinol-8) | 2 H+ [cytosol] + Nitrate [cytosol] + Menaquinol 8 [cytosol] ⇌ H2O [cytosol] + 2 H+ [extracellular space] + Nitrite [cytosol] + Menaquinone 8 [cytosol] | several | - | THITH_RS05205 or THITH_RS05215 or (THITH_RS07950 and THITH_RS07945 and THITH_RS07940 and THITH_RS07955) or THITH_RS07280 | -
rxn09313_c0: Trimethylamine N-oxide reductase (menaquinol 8) | H+ + (CH3)3NO + Menaquinol 8 ⇌ H2O + (CH3)3N + Menaquinone 8 | cytosol | - | THITH_RS01335 and THITH_RS01340 and THITH_RS01345 | -
rxn09315_c0: Trimethylamine N-oxide reductase (demethylmenaquinol 8) | H+ + (CH3)3NO + 2-Demethylmenaquinol 8 ⇌ H2O + (CH3)3N + 2-Demethylmenaquinone 8 | cytosol | - | THITH_RS01340 and THITH_RS01335 and THITH_RS01345 | -
rxn08976_c0: quinone reductase | NADH + H+ + 2-Demethylmenaquinone 8 → NAD + 2-Demethylmenaquinol 8 | cytosol | 1.6.5.2, 1.6.5.3 | THITH_RS15190 and THITH_RS04720 and THITH_RS10605 | -
rxn08356_c0: Dimethyl sulfoxide reductase (Demethylmenaquinol 8) | DMSO + 2-Demethylmenaquinol 8 ⇌ H2O + Methyl sulfide + 2-Demethylmenaquinone 8 | cytosol | - | THITH_RS01340 and THITH_RS01335 and THITH_RS01345 | -
rxn08354_c0: Dimethyl sulfoxide reductase (Menaquinol 8) | DMSO + Menaquinol 8 ⇌ H2O + Methyl sulfide + Menaquinone 8 | cytosol | - | THITH_RS01340 and THITH_RS01335 and THITH_RS01345 | -
rxn08971_c0: NADH dehydrogenase (menaquinone-8 & 0 protons) | NADH + H+ + Menaquinone 8 → NAD + Menaquinol 8 | cytosol | 1.6.5.3 | THITH_RS15190 and THITH_RS04720 and THITH_RS10605 | -
rxn10806_c0: cytochrome oxidase bd (menaquinol-8: 2 protons) | 0.5 O2 [cytosol] + 2 H+ [cytosol] + Menaquinol 8 [cytosol] → H2O [cytosol] + 2 H+ [extracellular space] + Menaquinone 8 [cytosol] | several | - | THITH_RS14100 or THITH_RS13495 or (THITH_RS06370 and THITH_RS14105) or THITH_RS13500 or THITH_RS09150 | -
rxn08557_c0: glycerol-3-phosphate dehydrogenase (menaquinone-8) | Glycerol-3-phosphate + Menaquinone 8 → Glycerone-phosphate + Menaquinol 8 | cytosol | 1.1.99.5 | THITH_RS13620 and THITH_RS05575 | -
rxn08793_c0: L-Lactate dehydrogenase (menaquinone) | L-Lactate + Menaquinone 8 → Pyruvate + Menaquinol 8 | cytosol | 1.1.2.3 | THITH_RS05920 | -
rxn10119_c0: Hydrogenase (menaquinone8: 2 protons) | 2 H+ [cytosol] + H2 [cytosol] + Menaquinone 8 [cytosol] → 2 H+ [extracellular space] + Menaquinol 8 [cytosol] | several | 1.18.99.1 | THITH_RS06540 and THITH_RS06525 | -
rxn10117_c0: Hydrogenase (Demethylmenaquinone-8: 2 protons) | 2 H+ [cytosol] + H2 [cytosol] + 2-Demethylmenaquinone 8 [cytosol] → 2 H+ [extracellular space] + 2-Demethylmenaquinol 8 [cytosol] | several | 1.18.99.1 | THITH_RS06540 and THITH_RS06525 | -